Tryptophan metabolism in Pantoea ananatis (strain AJ13355)
Subsystem of Path2Models BMID000000142210, a genome-scale metabolic model of Pantoea ananatis (strain AJ13355). It holds 9 reactions and 10 genes.
The model assigns no subsystems; reactions are grouped by the KEGG pathway of their KEGG reaction, so a group may be only a fragment of its pathway. Arrows are two-way because the pipeline did not curate directions.

1. (S)-3-Hydroxybutanoyl-CoA hydro-lyase (MNXR1863_i), EC 4.2.1.-, 4.2.1.116, 4.2.1.17, 4.2.1.55
   H2O + crotonoyl-CoA(4-) <=> (S)-3-hydroxybutanoyl-CoA(4-)  (intracellular)
   Genes: PAJ_1982 or PAJ_3361

2. (S)-3-Hydroxybutanoyl-CoA:NAD+ oxidoreductase (MNXR2899_i), EC 1.1.1.157, 1.1.1.211, 1.1.1.35
   H(+) + NADH(2-) + acetoacetyl-CoA(4-) <=> (S)-3-hydroxybutanoyl-CoA(4-) + NAD(+)  (intracellular)
   Genes: PAJ_1982 or PAJ_3361

3. 2-oxoadipate dehydrogenase complex (MNXR103_i), EC 1.2.1.52, 1.2.4.2, 1.8.1.4, 2.3.1.61
   CoA + 2-oxoadipate(2-) + NAD(+) <=> NADH(2-) + CO(2) + glutaryl-CoA(5-)  (intracellular)
   Genes: PAJ_0496

4. 3-(indol-3-yl)pyruvate carboxy-lyase [(2-indol-3-yl)acetaldehyde-forming] (MNXR3106_i), EC 4.1.1.43, 4.1.1.74
   H(+) + 3-(indol-3-yl)pyruvate <=> CO(2) + indole-3-acetaldehyde  (intracellular)
   Genes: PAJ_2029

5. Indole-3-acetaldehyde:NAD+ oxidoreductase (MNXR654_i), EC 1.2.1.3
   H2O + indole-3-acetaldehyde + NAD(+) <=> 2 H(+) + NADH(2-) + indole-3-acetate  (intracellular)
   Genes: PAJ_0310 or PAJ_0902

6. 5-Hydroxyindoleacetaldehyde:NAD+ oxidoreductase (MNXR275_i), EC 1.2.1.3
   2 H(+) + NADH(2-) + (5-hydroxyindol-3-yl)acetate <=> (5-hydroxyindol-3-yl)acetaldehyde + H2O + NAD(+)  (intracellular)
   Genes: PAJ_0310 or PAJ_0902

7. 5-hydroxyindoleacetaldehyde:oxygen oxidoreductase (MNXR274_i), EC 1.2.3.1
   H(+) + (5-hydroxyindol-3-yl)acetate + hydrogen peroxide <=> (5-hydroxyindol-3-yl)acetaldehyde + H2O + dioxygen  (intracellular)
   Genes: PAJ_0310 or PAJ_0902

8. R02670 (MNXR46091_i), EC 1.11.1.21, 1.11.1.6
   2 H(+) + 2 hydrogen peroxide + 2 superoxide + Cinnavalininate <=> 2 3-hydroxyanthranilate + 4 dioxygen  (intracellular)
   Genes: PAJ_1098 or PAJ_1201 or PAJ_0203

9. L-tryptophan indole-lyase (deaminating; pyruvate-forming) (MNXR5136_i), EC 4.1.99.1
   H2O + L-tryptophan zwitterion <=> NH4(+) + pyruvate + indole  (intracellular)
   Genes: PAJ_3278